Porphyrin metabolism - Lacticaseibacillus paracasei W56
KEGG pathway lcw00860
Organism: Lacticaseibacillus paracasei W56 (Prokaryotes > Bacteria > Bacilli > Lacticaseibacillus)
Genes are placed on KEGG's reference pathway by orthology. The organism may not use every step.
Class: Metabolism > Metabolism of cofactors and vitamins

Reactions
  Coproporphyrinogen III => Protoporphyrinogen IX. Coproporphyrinogen III + 2 S-Adenosyl-L-methionine <=> Protoporphyrinogen IX + 2 CO2 + 2 L-Methionine + 2 5'-Deoxyadenosine (R06895, EC 1.3.98.3). Catalysed by oxygen-independent coproporphyrinogen III oxidase: hemN (BN194_17490).
  Protoporphyrin => Heme. Protoporphyrin + Fe2+ <=> Heme + 2 H+ (R00310, EC 4.98.1.1). Catalysed by protoporphyrin/coproporphyrin ferrochelatase: hemH (BN194_21190).
  Cob(II)yrinate a,c diamide => Adenosyl cobyrinate a,c diamide. 2 ATP + 2 Cob(II)yrinate a,c diamide + [Reduced NADPH---hemoprotein reductase] <=> 2 Triphosphate + 2 Adenosyl cobyrinate a,c diamide + [Oxidized NADPH---hemoprotein reductase] (R12184, EC 2.5.1.17). Catalysed by cob(I)alamin adenosyltransferase: BN194_24200.
  Coproporphyrin III => Fe-coproporphyrin III. Fe-coproporphyrin III + 2 H+ <=> Coproporphyrin III + Fe2+ (R11329, EC 4.99.1.9). Catalysed by protoporphyrin/coproporphyrin ferrochelatase: hemH.
  Cob(I)yrinate a,c diamide => Adenosyl cobyrinate a,c diamide. Cob(I)yrinate a,c diamide + ATP <=> Adenosyl cobyrinate a,c diamide + Triphosphate (R05220, EC 2.5.1.17). Catalysed by cob(I)alamin adenosyltransferase: BN194_24200.
  Cob(I)alamin => Cobamide coenzyme. ATP + Cob(I)alamin <=> Triphosphate + Cobamide coenzyme (R01492, EC 2.5.1.17). Catalysed by cob(I)alamin adenosyltransferase: BN194_24200.
  Cobinamide => Adenosyl cobinamide. ATP + Cobinamide <=> Triphosphate + Adenosyl cobinamide (R07268, EC 2.5.1.17). Catalysed by cob(I)alamin adenosyltransferase: BN194_24200.
